One subsystem of sf301 (PaulineGHG/aucomana), a genome-scale metabolic model of an organism or community that the file does not name: 7 reactions and 13 genes.

- (S)-malate ⇌ H2O + fumarate in the cytosol. fumarase B, fumarate hydratase Class I, encoded by (SF4101) or (SF1634) or (SF1635).
- a menaquinol + fumarate ⇌ a menaquinone + succinate in the cytosol. fumarate reductase, anaerobic, encoded by (SF4309) or (SF4311) or (SF4312) or (SF4310).
- (S)-malate + a menaquinone → oxaloacetate + a menaquinol in the cytosol. RXNI-3, encoded by predicted_UTI89_C2490_vs_AE005674.2;predicted_EcHS_A2349_vs_AE005674.2;predicted_EC042_2451_vs_AE005674.2;predicted_LF82_1386_vs_AE005674.2;predicted_ECIAI1_2294_vs_AE005674.2;predicted_c2751_vs_AE005674.2.
- acetyl-CoA + H2O + oxaloacetate → citrate + CoA + H+ in the cytosol. citrate synthase, encoded by SF0577.
- citrate ⇌ cis-aconitate + H2O in the cytosol. aconitate hydrase B, encoded by (SF0892) or (SF0115) or (SF1280).
- cis-aconitate + H2O ⇌ D-threo-isocitrate in the cytosol. cis-aconitate hydratase, encoded by (SF0892) or (SF0115) or (SF1280).
- D-threo-isocitrate + NADP+ ⇌ 2-oxoglutarate + CO2 + NADPH in the cytosol. isocitrate dehydrogenase, encoded by SF1155.

Genes: SF0892, SF0115, SF1280, SF0577, SF4101, SF1634, SF1635, SF1155, SF4309, SF4311, SF4312, SF4310, predicted_UTI89_C2490_vs_AE005674.2;predicted_EcHS_A2349_vs_AE005674.2;predicted_EC042_2451_vs_AE005674.2;predicted_LF82_1386_vs_AE005674.2;predicted_ECIAI1_2294_vs_AE005674.2;predicted_c2751_vs_AE005674.2

Subsystem: TCA cycle VI (Helicobacter)